A KEGG organism pathway
Organism: Astur gentilis (Northern goshawk) (Eukaryotes > Animals > Birds > Accipitriformes)
Derived from the reference map by orthology, which does not show that the pathway is active here.
Only part of this genome's gene assignments is listed here.

Reactions:
- epsilon-Caprolactone => 6-Hydroxyhexanoic acid. epsilon-Caprolactone + H2O <=> 6-Hydroxyhexanoic acid (R03751, EC 3.1.1.17). Catalysed by gluconolactonase: 126052982, 126052983.
- 6-Hydroxyhexanoic acid => Adipate semialdehyde. 6-Hydroxyhexanoic acid + NADP+ <=> Adipate semialdehyde + NADPH + H+ (R05231, EC 1.1.1.2). Catalysed by alcohol dehydrogenase (NADP+): AKR1A1 (126041715).
- 1-Hydroxymethylnaphthalene => 1-Naphthaldehyde. 1-Hydroxymethylnaphthalene + NAD+ <=> 1-Naphthaldehyde + NADH + H+ (R06917, EC 1.1.1.1). Catalysed by S-(hydroxymethyl)glutathione dehydrogenase / alcohol dehydrogenase: 126044759.
- (2-Naphthyl)methanol => 2-Naphthaldehyde. (2-Naphthyl)methanol + NAD+ <=> 2-Naphthaldehyde + NADH + H+ (R06927, EC 1.1.1.1). Catalysed by S-(hydroxymethyl)glutathione dehydrogenase / alcohol dehydrogenase: 126044759.

The pathway described above: Degradation of aromatic compounds - Astur gentilis (Northern goshawk)
KEGG pathway agen01220
Class: Pathway map
